One subsystem of SRR9274852.asm1 (Gibbons-Lab/2021_microbiome_course_data), a genome-scale metabolic model of an organism or community that the file does not name: 109 reactions and 71 genes.
The model file names no subsystems; reactions are grouped by the subsystem or pathway that their identifiers have in BiGG, VMH, KEGG or MetaCyc, so a group may be only a fragment of its pathway.

reaction | equation | compartment | EC | gene rule | PMID
S-Propane-1,2-diol facilitated transport | (S)-Propane-1,2-diol [extracellular space] ⇌ (S)-Propane-1,2-diol [cytosol] | several | - | k141_16_11 | -
Lacaldehyde reductase (S-propane-1,2-diol forming) | H+ + L-Lactaldehyde + Nicotinamide adenine dinucleotide - reduced ⇌ (S)-Propane-1,2-diol + Nicotinamide adenine dinucleotide | cytosol | 1.1.1.77 | k141_18_32 or k141_37_6 or k141_45_26 | -
2-dehydro-3-deoxy-D-arabinonate Aldolase | 2-dehydro-3-deoxy-D-arabinonate ⇌ Glycolaldehyde + Pyruvate | cytosol | - | k141_29_21 | -
2-dehydro-D-gluconate reductase (NADH) | 2-Dehydro-D-gluconate + H+ + Nicotinamide adenine dinucleotide - reduced → D-Gluconate + Nicotinamide adenine dinucleotide | cytosol | - | k141_46_92 | -
5-keto-D-gluconate 5-reductase | D-Gluconate + Nicotinamide adenine dinucleotide ⇌ 5-Dehydro-D-gluconate + H+ + Nicotinamide adenine dinucleotide - reduced | cytosol | - | k141_31_99 | -
5-dehydro-D-gluconate reductase | 5-Dehydro-D-gluconate + H+ + Nicotinamide adenine dinucleotide phosphate - reduced → D-Gluconate + Nicotinamide adenine dinucleotide phosphate | cytosol | 1.1.1.69 | k141_31_99 | -
Gluconokinase | ATP + D-Gluconate → 6-Phospho-D-gluconate + ADP + H+ | cytosol | 2.7.1.12 | k141_14_26 or k141_41_179 | -
Phosphogluconate phosphatase | 6-Phospho-D-gluconate + H2O → D-Gluconate + Phosphate | cytosol | - | k141_41_73 | -
L-idonate 5-dehydrogenase | 5-Dehydro-D-gluconate + H+ + Nicotinamide adenine dinucleotide - reduced ⇌ L-Idonate + Nicotinamide adenine dinucleotide | cytosol | 1.1.1.264, 1.1.1.366 | - | -
2-dehydro-D-gluconate reductase (NADPH) | 2-Dehydro-D-gluconate + H+ + Nicotinamide adenine dinucleotide phosphate - reduced → D-Gluconate + Nicotinamide adenine dinucleotide phosphate | cytosol | 1.1.1.215 | k141_46_92 | -
N-acetylmuramate 6-phosphate hydrolase | N-acetylmuramate 6-phosphate + H2O → N-Acetyl-D-glucosamine 6-phosphate + D-Lactate | cytosol | 4.2.1.126 | - | -
N-acetylglucosamine-6-phosphate deacetylase | N-Acetyl-D-glucosamine 6-phosphate + H2O → Acetate + D-Glucosamine 6-phosphate | cytosol | 3.5.1.25 | k141_26_97 | -
Glucosamine-6-phosphate deaminase | D-Glucosamine 6-phosphate + H2O → D-Fructose 6-phosphate + Ammonium | cytosol | 3.5.99.6 | k141_26_98 | -
D-fructose 6-phosphate phosphatase | D-Fructose 6-phosphate + H2O → D-Fructose + Phosphate | cytosol | - | k141_24_54 or k141_35_22 | -
Hexokinase (D-fructose:ATP) | ATP + D-Fructose → ADP + D-Fructose 6-phosphate + H+ | cytosol | 2.7.1.1, 2.7.1.4 | k141_26_10 or k141_26_100 or k141_26_102 or k141_42_16 | -
Mannitol-1-phosphate 5-dehydrogenase | D-Mannitol 1-phosphate + Nicotinamide adenine dinucleotide ⇌ D-Fructose 6-phosphate + H+ + Nicotinamide adenine dinucleotide - reduced | cytosol | 1.1.1.17 | - | -
Mannose-6-phosphate isomerase | D-Mannose 6-phosphate ⇌ D-Fructose 6-phosphate | cytosol | 5.3.1.8 | k141_2_68 or k141_35_20 | -
Sorbitol-6-phosphate dehydrogenase | Nicotinamide adenine dinucleotide + D-Sorbitol 6-phosphate ⇌ D-Fructose 6-phosphate + H+ + Nicotinamide adenine dinucleotide - reduced | cytosol | 1.1.1.140 | - | -
Xylose isomerase | D-Glucose ⇌ D-Fructose | cytosol | 5.3.1.5 | k141_42_29 | -
N-acetylmannosamine 6-phosphate epimerase | N-Acetyl-D-mannosamine 6-phosphate ⇌ N-Acetyl-D-glucosamine 6-phosphate | cytosol | 5.1.3.9 | - | -
N-Acetylneuraminate lyase | N-Acetylneuraminate → N-Acetyl-D-mannosamine + Pyruvate | cytosol | 4.1.3.3 | k141_29_21 | -
N-acetyl-D-mannosamine kinase | N-Acetyl-D-mannosamine + ATP → N-Acetyl-D-mannosamine 6-phosphate + ADP + H+ | cytosol | 2.7.1.60 | k141_42_14 or k141_42_43 | -
Adenosine hydrolase | Adenosine + H2O → Adenine + D-Ribose | cytosol | 3.2.2.1, 3.2.2.7, 3.2.2.8 | k141_14_68 or k141_46_27 | -
Ribokinase | ATP + D-Ribose → ADP + H+ + Alpha-D-Ribose 5-phosphate | cytosol | 2.7.1.15 | k141_26_10 | -
Phosphopentomutase | Alpha-D-Ribose 1-phosphate ⇌ Alpha-D-Ribose 5-phosphate | cytosol | 5.4.2.2, 5.4.2.7 | k141_29_15 or k141_43_19 | -
Ribose 5-phosphate phosphatase | H2O + Alpha-D-Ribose 5-phosphate → Phosphate + D-Ribose | cytosol | - | k141_24_54 or k141_35_22 | -
Alcohol dehydrogenase (methanol) | Methanol + Nicotinamide adenine dinucleotide ⇌ Formaldehyde + H+ + Nicotinamide adenine dinucleotide - reduced | cytosol | 1.1.1.244 | k141_37_6 or k141_45_26 | -
Alcohol dehydrogenase (butanol) | Butanol + Nicotinamide adenine dinucleotide ⇌ Butanal + H+ + Nicotinamide adenine dinucleotide - reduced | cytosol | 1.1.1.- | k141_17_24 or k141_45_26 | -
Aldehyde dehydrogenase (butanal, NAD) | Butanal + H2O + Nicotinamide adenine dinucleotide → Butyrate (n-C4:0) + 2 H+ + Nicotinamide adenine dinucleotide - reduced | cytosol | - | k141_18_32 | -
Aldehyde dehydrogenase (phenylacetaldehyde, NAD) | H2O + Nicotinamide adenine dinucleotide + Phenylacetaldehyde ⇌ 2 H+ + Nicotinamide adenine dinucleotide - reduced + Phenylacetic acid | cytosol | 1.2.1.39, 1.2.1.5 | k141_18_32 | -
L-arabinose isomerase | L-Arabinose ⇌ L-Ribulose | cytosol | 5.3.1.4, 5.3.1.5 | k141_14_24 | -
L-ribulokinase (L-ribulose) | ATP + L-Ribulose → ADP + H+ + L-Ribulose 5-phosphate | cytosol | 2.7.1.16 | k141_14_26 or k141_26_151 | -
L-ribulose-phosphate 4-epimerase | L-Ribulose 5-phosphate ⇌ D-Xylulose 5-phosphate | cytosol | 5.1.3.4 | k141_14_25 or k141_31_36 | -
L-ascorbate 6-phosphate lactonase | L-ascorbate-6-phosphate + H2O → 3-keto-L-gulonate-6-phosphate + H+ | cytosol | 3.1.1.- | - | -
3-keto-L-gulonate 6-phosphate decarboxylase | 3-keto-L-gulonate-6-phosphate + H+ → CO2 + L-Xylulose 5-phosphate | cytosol | 4.1.1.85 | - | -
L-xylulose 5-phosphate 3-epimerase | L-Xylulose 5-phosphate → L-Ribulose 5-phosphate | cytosol | 5.-.-.-, 5.1.3.22 | - | -
6-phospho-beta-glucosidase | 6-Phospho-beta-D-glucosyl-(1,4)-D-glucose + H2O → D-Glucose 6-phosphate + D-Glucose | cytosol | - | - | -
Phosphoglucomutase | D-Glucose 1-phosphate ⇌ D-Glucose 6-phosphate | cytosol | 5.4.2.2, 5.4.2.5, 5.4.2.8 | k141_29_15 or k141_41_73 or k141_43_19 | -
3,5-cyclic-nucleotide phosphodiesterase | Cyclic diguanosine monophosphate + H2O → 5-Phosphoguanylyl(3->5)guanosine + H+ | cytosol | - | k141_23_87 | -
Cytidine hydrolase | Cytidine + H2O → Cytosine + D-Ribose | cytosol | 3.2.2.3, 3.2.2.8 | k141_46_27 | -
Diacetylchitobiose-6-phosphate hydrolase | Diacetylchitobiose-6-phosphate + H2O → N-Acetyl-D-glucosamine 6-phosphate + N-Acetyl-D-glucosamine | cytosol | - | - | -
2,5-diketo-D-gluconate reductase | 2,5-diketo-D-gluconate + H+ + Nicotinamide adenine dinucleotide phosphate - reduced → 2-Dehydro-L-gulonate + Nicotinamide adenine dinucleotide phosphate | cytosol | - | k141_14_8 or k141_26_152 or k141_42_24 | -
2-dehydro-L-gulonate reductase (NADH) | 2-Dehydro-L-gulonate + H+ + Nicotinamide adenine dinucleotide - reduced → L-Idonate + Nicotinamide adenine dinucleotide | cytosol | - | k141_46_92 | -
2-dehydro-L-gulonate reductase (NADPH) | 2-Dehydro-L-gulonate + H+ + Nicotinamide adenine dinucleotide phosphate - reduced → L-Idonate + Nicotinamide adenine dinucleotide phosphate | cytosol | - | k141_46_92 | -
2,5-diketo-D-gluconate reductase (NADH) | 2,5-diketo-D-gluconate + H+ + Nicotinamide adenine dinucleotide - reduced → 5-Dehydro-D-gluconate + Nicotinamide adenine dinucleotide | cytosol | - | k141_46_92 | -
2,5-diketo-D-gluconate reductase (NADPH) | 2,5-diketo-D-gluconate + H+ + Nicotinamide adenine dinucleotide phosphate - reduced → 5-Dehydro-D-gluconate + Nicotinamide adenine dinucleotide phosphate | cytosol | 1.1.1.215 | k141_46_92 | -
Deoxyribokinase | ATP + Deoxyribose → 2-Deoxy-D-ribose 5-phosphate + ADP + H+ | cytosol | 2.7.1.15 | k141_26_10 | -
Deoxyribose-phosphate aldolase | 2-Deoxy-D-ribose 5-phosphate → Acetaldehyde + Glyceraldehyde 3-phosphate | cytosol | 4.1.2.4 | - | -
Aldehyde dehydrogenase (acetaldehyde, NAD) | Acetaldehyde + H2O + Nicotinamide adenine dinucleotide → Acetate + 2 H+ + Nicotinamide adenine dinucleotide - reduced | cytosol | 1.2.1.3, 1.2.1.5 | k141_18_32 | -
Aldehyde dehydrogenase (acetaldehyde, NADP) | Acetaldehyde + H2O + Nicotinamide adenine dinucleotide phosphate → Acetate + 2 H+ + Nicotinamide adenine dinucleotide phosphate - reduced | cytosol | 1.2.1.-, 1.2.1.4, 1.2.1.5 | k141_18_32 | -
Glyceraldehyde-3-phosphate phosphatase | Glyceraldehyde 3-phosphate + H2O → D-Glyceraldehyde + Phosphate | cytosol | - | k141_24_54 | -
Alcohol dehydrogenase (glycerol) | D-Glyceraldehyde + H+ + Nicotinamide adenine dinucleotide - reduced ⇌ Glycerol + Nicotinamide adenine dinucleotide | cytosol | 1.1.1.21, 1.1.1.72 | k141_17_24 or k141_24_5 or k141_37_6 or k141_45_26 | -
Glycerol kinase | ATP + Glycerol → ADP + Glycerol 3-phosphate + H+ | cytosol | 2.7.1.30 | k141_26_151 | -
Glycerol-3-phosphate dehydrogenase (NADP) | Glycerol 3-phosphate + Nicotinamide adenine dinucleotide phosphate ⇌ Dihydroxyacetone phosphate + H+ + Nicotinamide adenine dinucleotide phosphate - reduced | cytosol | 1.1.1.94 | k141_14_111 | -
Alkaline phosphatase | Dihydroxyacetone phosphate + H2O → Dihydroxyacetone + Phosphate | cytosol | 3.1.3.1, 3.1.3.2 | k141_23_62 | -
Dihydroxyacetone phosphotransferase | Dihydroxyacetone + Phosphoenolpyruvate → Dihydroxyacetone phosphate + Pyruvate | cytosol | 2.7.1.121 | k141_16_10 or (k141_16_10 and k141_16_9) | -
L-fuculose 1-phosphate aldolase | L-Fuculose 1-phosphate ⇌ Dihydroxyacetone phosphate + L-Lactaldehyde | cytosol | 4.1.2.17 | k141_14_25 | -
Lactaldehyde dehydrogenase | H2O + L-Lactaldehyde + Nicotinamide adenine dinucleotide → 2 H+ + L-Lactate + Nicotinamide adenine dinucleotide - reduced | cytosol | 1.2.1.22 | k141_18_32 | -
Lacaldehyde reductase (S-propane-1,2-diol forming) | H+ + L-Lactaldehyde + Nicotinamide adenine dinucleotide phosphate - reduced → (S)-Propane-1,2-diol + Nicotinamide adenine dinucleotide phosphate | cytosol | - | k141_37_6 | -
D-fructose 1-phosphate phosphatase | D-Fructose 1-phosphate + H2O → D-Fructose + Phosphate | cytosol | - | k141_24_54 or k141_35_22 | -
Beta-fructofuranosidase | H2O + Sucrose 6-phosphate → D-Fructose + D-Glucose 6-phosphate | cytosol | 3.2.1.26 | k141_46_24 | -
A-galactosidase (melibiose) | H2O + Melibiose → D-Galactose + D-Glucose | cytosol | 3.2.1.22 | k141_30_9 or k141_46_71 | -
Galactokinase | ATP + D-Galactose ⇌ ADP + Alpha-D-Galactose 1-phosphate + H+ | cytosol | 2.7.1.6 | k141_27_30 | -
UDPglucose--hexose-1-phosphate uridylyltransferase | Alpha-D-Galactose 1-phosphate + UDPglucose ⇌ D-Glucose 1-phosphate + UDPgalactose | cytosol | 2.7.7.12 | k141_27_31 | -
Maltodextrin phosphorylase (maltopentaose) | Maltopentaose + Phosphate ⇌ D-Glucose 1-phosphate + Maltotetraose | cytosol | 2.4.1.1 | k141_41_150 | -
Maltodextrin phosphorylase (maltohexaose) | Maltohexaose + Phosphate ⇌ D-Glucose 1-phosphate + Maltopentaose | cytosol | 2.4.1.1 | k141_41_150 | -
Maltodextrin phosphorylase (maltoheptaose) | Maltoheptaose + Phosphate ⇌ D-Glucose 1-phosphate + Maltohexaose | cytosol | 2.4.1.1 | k141_41_150 | -
Amylomaltase (maltohexaose) | Maltose + Maltohexaose → D-Glucose + Maltoheptaose | cytosol | 2.4.1.25 | k141_17_19 or k141_41_88 | -
Maltodextrin glucosidase (maltoheptaose) | H2O + Maltoheptaose → D-Glucose + Maltohexaose | cytosol | 3.2.1.20 | k141_30_3 or k141_34_24 or k141_46_71 | -
Maltodextrin glucosidase (maltohexaose) | H2O + Maltohexaose → D-Glucose + Maltopentaose | cytosol | 3.2.1.20 | k141_30_3 or k141_34_24 or k141_46_71 | -
Amylomaltase (maltopentaose) | Maltose + Maltopentaose → D-Glucose + Maltohexaose | cytosol | 2.4.1.25 | k141_17_19 or k141_41_88 | -
Maltodextrin glucosidase (maltopentaose) | H2O + Maltopentaose → D-Glucose + Maltotetraose | cytosol | 3.2.1.20, 3.2.1.74 | k141_30_3 or k141_34_24 or k141_46_71 | -
Amylomaltase (maltotetraose) | Maltose + Maltotetraose → D-Glucose + Maltopentaose | cytosol | 2.4.1.25 | k141_17_19 or k141_41_88 | -
Maltodextrin glucosidase (maltotetraose) | H2O + Maltotetraose → D-Glucose + Maltotriose | cytosol | - | k141_30_3 or k141_34_24 or k141_46_71 | -
Amylomaltase (maltotriose) | Maltose + Maltotriose → D-Glucose + Maltotetraose | cytosol | 2.4.1.25 | k141_17_19 or k141_41_88 | -
Maltodextrin glucosidase (maltotriose) | H2O + Maltotriose → D-Glucose + Maltose | cytosol | 3.2.1.20 | k141_30_3 or k141_34_24 or k141_46_71 | -
Maltose trehalose isomerase | Trehalose ⇌ Maltose | cytosol | 5.4.99.16 | k141_30_3 | -
UDPglucose 4-epimerase | UDPglucose ⇌ UDPgalactose | cytosol | 5.1.3.2 | k141_43_6 or k141_45_24 | -
Galactitol-1-phosphate dehydrogenase | Galactitol 1-phosphate + Nicotinamide adenine dinucleotide ⇌ H+ + Nicotinamide adenine dinucleotide - reduced + D-Tagatose 6-phosphate | cytosol | 1.1.1.251 | k141_24_5 | -
3-hydroxyadipyl-CoA dehydrogenase (NAD+) | (3S)-3-Hydroxyadipyl-CoA + Nicotinamide adenine dinucleotide ⇌ H+ + Nicotinamide adenine dinucleotide - reduced + 3-Oxoadipyl-CoA | cytosol | 1.1.1.157, 1.1.1.35 | k141_46_70 | -
Hydroxypyruvate reductase (NADH) | H+ + Hydroxypyruvate + Nicotinamide adenine dinucleotide - reduced → (R)-Glycerate + Nicotinamide adenine dinucleotide | cytosol | 1.1.1.26, 1.1.1.29, 1.1.1.81 | k141_26_131 or k141_26_136 or k141_46_92 | -
Hydroxypyruvate reductase (NADPH) | H+ + Hydroxypyruvate + Nicotinamide adenine dinucleotide phosphate - reduced → (R)-Glycerate + Nicotinamide adenine dinucleotide phosphate | cytosol | 1.1.1.79, 1.1.1.81 | k141_26_131 or k141_46_92 | -
Acetyl-CoA:hexanoate-CoA transferase | Acetyl-CoA + Hexanoate (n-C6:0) → Acetate + Hexanoyl-CoA (n-C6:0CoA) | cytosol | 2.8.3.8 | - | -
Myo-Inositol:oxygen oxidoreductase | Myo-Inositol + O2 ⇌ D-Glucuronate + H2O + H+ | cytosol | 1.13.99.1 | - | -
B-galactosidase | H2O + Lactose → D-Galactose + D-Glucose | cytosol | 3.2.1.108, 3.2.1.23 | k141_18_78 or k141_23_42 or k141_24_117 | -
B-galactosidase | H2O + Lactose → D-Galactose + D-Glucose | periplasm | 3.2.1.108, 3.2.1.23 | k141_23_31 | -
Malate decarboxylating oxidoreductase (decarboxylating) | D-Malate + Nicotinamide adenine dinucleotide → CO2 + Nicotinamide adenine dinucleotide - reduced + Pyruvate | cytosol | 1.1.1.83 | k141_27_38 | -
3-Methylbutanoyl-CoA:(acceptor) 2,3-oxidoreductase | Flavin adenine dinucleotide oxidized + Isovaleryl-CoA ⇌ 3-Methylbut-2-enoyl-CoA + Flavin adenine dinucleotide reduced | cytosol | 1.3.8.4, 1.3.8.7, 1.3.99.10 | - | -
2-methylcitrate dehydratase | 2-Methylcitrate → Cis-2-Methylaconitate + H2O | cytosol | 4.2.1.79 | - | -
2-methylisocitrate dehydratase | Cis-2-Methylaconitate + H2O ⇌ Methylisocitrate | cytosol | 4.2.1.99 | k141_26_46 | -
Methylmalonyl-CoA decarboxylase | H+ + (S)-Methylmalonyl-CoA → CO2 + Propanoyl-CoA | cytosol | 4.1.1.41, 4.1.1.9 | k141_6_8 | -
Phosphate acetyltransferase | Phosphate + Propanoyl-CoA → Coenzyme A + Propanoyl phosphate | cytosol | 2.3.1.222, 2.3.1.8 | k141_24_123 | -
Propionate kinase | ADP + Propanoyl phosphate ⇌ ATP + Propionate (n-C3:0) | cytosol | 2.7.2.15 | k141_24_122 | -
2-Oxobutanoate formate lyase | 2-Oxobutanoate + Coenzyme A → Formate + Propanoyl-CoA | cytosol | 2.3.1.54 | k141_25_13 or (k141_25_13 and k141_25_14) | -
Phosphoglycolate phosphatase | 2-Phosphoglycolate + H2O → Glycolate + Phosphate | cytosol | 3.1.3.18 | k141_24_54 or k141_41_73 | -
Phosphomannomutase | D-Mannose 1-phosphate ⇌ D-Mannose 6-phosphate | cytosol | 5.4.2.8 | k141_29_15 or k141_34_69 or k141_43_19 | -
Mannose 6-phosphate phosphatase | H2O + D-Mannose 6-phosphate → D-Mannose + Phosphate | cytosol | - | k141_24_54 or k141_35_22 | -
Hexokinase (D-mannose:ATP) | ATP + D-Mannose → ADP + H+ + D-Mannose 6-phosphate | cytosol | 2.7.1.1, 2.7.1.7 | k141_26_100 or k141_42_14 | -
Propane-1,2-diol:NADP+ 1-oxidoreductase | H+ + D-Lactaldehyde + Nicotinamide adenine dinucleotide phosphate - reduced → (R)-Propane-1,2-diol + Nicotinamide adenine dinucleotide phosphate | cytosol | 1.1.1 | k141_26_152 or k141_37_6 | -
Ribulose-5-Phosphate Phosphatase | H2O + D-Ribulose 5-phosphate → Phosphate + D-Ribulose | cytosol | - | k141_24_54 | -
Sucrose hydrolyzing enzyme | H2O + Sucrose → D-Fructose + D-Glucose | cytosol | 2.4.1.10, 2.4.1.4, 2.4.1.9, 3.2.1.10, 3.2.1.20, 3.2.1.26, 3.2.1.48 | k141_30_3 or k141_46_24 | -
Trehalose-6-phosphate hydrolase | H2O + Alpha,alpha'-Trehalose 6-phosphate → D-Glucose 6-phosphate + D-Glucose | cytosol | 3.2.1.122, 3.2.1.93 | k141_30_3 | -
Uridine hydrolase | H2O + Uridine → D-Ribose + Uracil | cytosol | 3.2.2.3 | k141_46_27 | -
Xylose isomerase | D-Xylose ⇌ D-Xylulose | cytosol | 5.3.1.5 | k141_42_29 | -
Xylulokinase | ATP + D-Xylulose → ADP + H+ + D-Xylulose 5-phosphate | cytosol | 2.7.1.17 | k141_14_26 or k141_26_151 or k141_42_42 | -
Gamma-glutamyl-gamma aminobutyric acid dehydrogenase | Gamma-glutamyl-gamma-butyraldehyde + H2O + Nicotinamide adenine dinucleotide phosphate ⇌ Gamma-glutamyl-gamma aminobutyric acid + 2 H+ + Nicotinamide adenine dinucleotide phosphate - reduced | cytosol | 1.2.1.- | - | -
Gamma-glutamyl-gamma-aminobutyric acid hydrolase | Gamma-glutamyl-gamma aminobutyric acid + H2O → 4-Aminobutanoate + L-Glutamate | cytosol | 3.5.1.94 | k141_14_23 | -
Gamma glutamyl putrescine synthase | ATP + L-Glutamate + Putrescine → ADP + Gamma-glutamyl-putrescine + H+ + Phosphate | cytosol | 6.3.1.11 | k141_26_142 | -
Gamma glutamyl putrescine oxidase | Gamma-glutamyl-putrescine + H2O + O2 → Gamma-glutamyl-gamma-butyraldehyde + Hydrogen peroxide + Ammonium | cytosol | - | - | -

Genes: k141_16_11, k141_29_21, k141_46_92, k141_31_99, k141_14_68, k141_46_27, k141_26_97, k141_37_6, k141_45_26, k141_17_24, k141_24_5, k141_18_32, k141_23_62, k141_17_19, k141_41_88, k141_42_14, k141_42_43, k141_14_24, k141_23_87, k141_16_10, k141_16_9, k141_14_8, k141_26_152, k141_42_24, k141_26_10, k141_24_54, k141_35_22, k141_14_25, k141_46_24, k141_14_111, k141_26_98, k141_27_30, k141_30_9, k141_46_71, k141_14_23, k141_26_142, k141_26_151, k141_14_26, k141_41_179, k141_41_73, k141_46_70, k141_26_100, k141_26_102, k141_42_16, k141_26_131, k141_26_136, k141_18_78, k141_23_42, k141_24_117, k141_23_31, k141_27_38, k141_2_68, k141_35_20, k141_26_46, k141_30_3, k141_34_24, k141_41_150, k141_6_8, k141_25_13, k141_25_14, k141_29_15, k141_43_19, k141_34_69, k141_24_122, k141_24_123, k141_31_36, k141_43_6, k141_45_24, k141_27_31, k141_42_29, k141_42_42

Subsystem: Alternate Carbon Metabolism